A KEGG organism pathway
Organism: Helicobacter pylori F57 (Prokaryotes > Bacteria > Campylobacterota > Helicobacter)
Derived from the reference map by orthology, which does not show that the pathway is active here.

Reactions:
  Glutathione => Cys-Gly + L-Glutamate. Glutathione + H2O <=> Cys-Gly + L-Glutamate (R00494, EC 3.4.19.13). Catalysed by gamma-glutamyltranspeptidase / glutathione hydrolase: ggt (HPF57_1081).
  Cys-Gly => Glycine + L-Cysteine. Cys-Gly + H2O <=> L-Cysteine + Glycine (R00899, EC 3.4.11.1). Catalysed by leucyl aminopeptidase: pepA (HPF57_0595).
  Glutathione + L-Amino acid => (5-L-Glutamyl)-L-amino acid + Cys-Gly. Glutathione + L-Amino acid <=> Cys-Gly + (5-L-Glutamyl)-L-amino acid (R01262, EC 2.3.2.2). Catalysed by gamma-glutamyltranspeptidase / glutathione hydrolase: ggt.
  R-S-Glutathione => R-S-Cysteinylglycine + L-Glutamate. R-S-Glutathione + H2O <=> R-S-Cysteinylglycine + L-Glutamate (R03916, EC 2.3.2.2). Catalysed by gamma-glutamyltranspeptidase / glutathione hydrolase: ggt.
  R-S-Cysteinylglycine => S-Substituted L-cysteine + Glycine. R-S-Cysteinylglycine + H2O <=> S-Substituted L-cysteine + Glycine (R04951, EC 3.4.11.1). Catalysed by leucyl aminopeptidase: pepA.
  NADP+ => NADPH. Isocitrate + NADP+ <=> 2-Oxoglutarate + CO2 + NADPH + H+ (R00267, EC 1.1.1.42). Catalysed by isocitrate dehydrogenase: icd (HPF57_1317).
  NADP+ => NADPH. beta-D-Glucose 6-phosphate + NADP+ <=> D-Glucono-1,5-lactone 6-phosphate + NADPH + H+ (R02736, EC 1.1.1.363, 1.1.1.49). Catalysed by glucose-6-phosphate 1-dehydrogenase: zwf (HPF57_1063).
  Putrescine => Spermidine. S-Adenosylmethioninamine + Putrescine <=> 5'-Methylthioadenosine + Spermidine (R01920, EC 2.5.1.16). Catalysed by spermidine synthase: speE (HPF57_0855).
  Cadaverine => Aminopropylcadaverine. S-Adenosylmethioninamine + Cadaverine <=> 5'-Methylthioadenosine + Aminopropylcadaverine (R08359, EC 2.5.1.16). Catalysed by spermidine synthase: speE.

The pathway described above: Glutathione metabolism - Helicobacter pylori F57
KEGG pathway hex00480
Class: Metabolism > Metabolism of other amino acids
